# Metabolic pathways - Campylobacter jejuni subsp. jejuni 00-6200 (part 2 of 5)
KEGG pathway cjw01100
Organism: Campylobacter jejuni subsp. jejuni 00-6200 (Prokaryotes > Bacteria > Campylobacterota > Campylobacter)
Projected from a reference pathway through KEGG orthologs, so not all of it need apply to this organism.

[UDP-MurNAc biosynthesis, Fru-6P => UDP-MurNAc (module M00995, complete in this genome)]
(3) alpha-D-Glucosamine 1-phosphate <=> N-Acetyl-alpha-D-glucosamine 1-phosphate. Acetyl-CoA + alpha-D-Glucosamine 1-phosphate <=> CoA + N-Acetyl-alpha-D-glucosamine 1-phosphate (R05332, EC 2.3.1.157). Catalysed by bifunctional UDP-N-acetylglucosamine pyrophosphorylase / glucosamine-1-phosphate N-acetyltransferase: glmU (PJ18_04045).
(4) N-Acetyl-alpha-D-glucosamine 1-phosphate <=> UDP-N-acetyl-alpha-D-glucosamine. UTP + N-Acetyl-alpha-D-glucosamine 1-phosphate <=> Diphosphate + UDP-N-acetyl-alpha-D-glucosamine (R00416, EC 2.7.7.23). Catalysed by bifunctional UDP-N-acetylglucosamine pyrophosphorylase / glucosamine-1-phosphate N-acetyltransferase: glmU.
(5) UDP-N-acetyl-alpha-D-glucosamine <=> UDP-N-acetyl-3-(1-carboxyvinyl)-D-glucosamine. Phosphoenolpyruvate + UDP-N-acetyl-alpha-D-glucosamine <=> UDP-N-acetyl-3-(1-carboxyvinyl)-D-glucosamine + Orthophosphate (R00660, EC 2.5.1.7). Catalysed by UDP-N-acetylglucosamine 1-carboxyvinyltransferase: PJ18_04230.
(6) UDP-N-acetyl-3-(1-carboxyvinyl)-D-glucosamine <=> UDP-N-acetylmuramate. UDP-N-acetylmuramate + NAD+ <=> UDP-N-acetyl-3-(1-carboxyvinyl)-D-glucosamine + NADH + H+ (R03191, EC 1.3.1.98). Catalysed by UDP-N-acetylmuramate dehydrogenase: murB (PJ18_08505). Alternatively: UDP-N-acetylmuramate + NADP+ <=> UDP-N-acetyl-3-(1-carboxyvinyl)-D-glucosamine + NADPH + H+ (R03192, EC 1.3.1.98). Catalysed by UDP-N-acetylmuramate dehydrogenase: murB.

[Tryptophan biosynthesis, chorismate => tryptophan (module M00023, complete in this genome)]
(1) Chorismate <=> Anthranilate. Chorismate + Ammonia <=> Anthranilate + Pyruvate + H2O (R00985, EC 4.1.3.27). Catalysed by anthranilate synthase component I: PJ18_01675; anthranilate synthase/phosphoribosyltransferase: PJ18_01680. Alternatively: Chorismate + L-Glutamine <=> Anthranilate + Pyruvate + L-Glutamate (R00986, EC 4.1.3.27). Catalysed by anthranilate synthase component I: PJ18_01675; anthranilate synthase/phosphoribosyltransferase: PJ18_01680.
(2) Anthranilate <=> N-(5-Phospho-D-ribosyl)anthranilate. N-(5-Phospho-D-ribosyl)anthranilate + Diphosphate <=> Anthranilate + 5-Phospho-alpha-D-ribose 1-diphosphate (R01073, EC 2.4.2.18). Catalysed by anthranilate synthase/phosphoribosyltransferase: PJ18_01680.
(3) N-(5-Phospho-D-ribosyl)anthranilate <=> 1-(2-Carboxyphenylamino)-1-deoxy-D-ribulose 5-phosphate (R03509, EC 5.3.1.24). Catalysed by phosphoribosylanthranilate isomerase: PJ18_01685.
(4) 1-(2-Carboxyphenylamino)-1-deoxy-D-ribulose 5-phosphate <=> Indoleglycerol phosphate. 1-(2-Carboxyphenylamino)-1-deoxy-D-ribulose 5-phosphate <=> Indoleglycerol phosphate + CO2 + H2O (R03508, EC 4.1.1.48). Catalysed by indole-3-glycerol phosphate synthase: PJ18_02480.
(5) Indoleglycerol phosphate <=> L-Tryptophan. L-Serine + Indoleglycerol phosphate <=> L-Tryptophan + D-Glyceraldehyde 3-phosphate + H2O (R02722, EC 4.2.1.20). Catalysed by tryptophan synthase alpha chain: PJ18_01695; tryptophan synthase beta chain: PJ18_01690.

[Threonine biosynthesis, aspartate => homoserine => threonine (module M00018, complete in this genome)]
(1) L-Aspartate <=> 4-Phospho-L-aspartate. Reaction R00480 (PJ18_02910), as in step 1 of module M00016.
(2) 4-Phospho-L-aspartate <=> L-Aspartate 4-semialdehyde. Reaction R02291 (PJ18_05065), as in step 2 of module M00016.
(3) L-Aspartate 4-semialdehyde <=> L-Homoserine. L-Homoserine + NAD+ <=> L-Aspartate 4-semialdehyde + NADH + H+ (R01773, EC 1.1.1.3). Catalysed by homoserine dehydrogenase: PJ18_01235. Alternatively: L-Homoserine + NADP+ <=> L-Aspartate 4-semialdehyde + NADPH + H+ (R01775, EC 1.1.1.3). Catalysed by homoserine dehydrogenase: PJ18_01235.
(4) L-Homoserine <=> O-Phospho-L-homoserine. ATP + L-Homoserine <=> ADP + O-Phospho-L-homoserine (R01771, EC 2.7.1.39). Catalysed by homoserine kinase: PJ18_00680.
(5) O-Phospho-L-homoserine <=> L-Threonine. O-Phospho-L-homoserine + H2O <=> L-Threonine + Orthophosphate (R01466, EC 4.2.3.1). Catalysed by threonine synthase: PJ18_04005.

[CMP-Pse5Ac7Ac biosynthesis, UDP-GlcNAc => CMP-Pse5Ac7Ac (module M01007, complete in this genome)]
(1) UDP-N-acetyl-alpha-D-glucosamine <=> UDP-2-acetamido-2,6-dideoxy-beta-L-arabino-hexos-4-ulose. UDP-N-acetyl-alpha-D-glucosamine <=> UDP-2-acetamido-2,6-dideoxy-beta-L-arabino-hexos-4-ulose + H2O (R09697, EC 4.2.1.115). Catalysed by UDP-N-acetylglucosamine 4,6-dehydratase: PJ18_06665.
(2) UDP-2-acetamido-2,6-dideoxy-beta-L-arabino-hexos-4-ulose <=> UDP-4-amino-4,6-dideoxy-N-acetyl-beta-L-altrosamine. UDP-4-amino-4,6-dideoxy-N-acetyl-beta-L-altrosamine + 2-Oxoglutarate <=> UDP-2-acetamido-2,6-dideoxy-beta-L-arabino-hexos-4-ulose + L-Glutamate (R09825, EC 2.6.1.92). Catalysed by UDP-4-amino-4,6-dideoxy-L-N-acetyl-beta-L-altrosamine transaminase: PJ18_06670.
(3) UDP-4-amino-4,6-dideoxy-N-acetyl-beta-L-altrosamine <=> UDP-2,4-bis(acetamido)-2,4,6-trideoxy-beta-L-altropyranose. UDP-4-amino-4,6-dideoxy-N-acetyl-beta-L-altrosamine + Acetyl-CoA <=> UDP-2,4-bis(acetamido)-2,4,6-trideoxy-beta-L-altropyranose + CoA (R09842, EC 2.3.1.202). Catalysed by UDP-4-amino-4,6-dideoxy-N-acetyl-beta-L-altrosamine N-acetyltransferase: PJ18_06760.
(4) UDP-2,4-bis(acetamido)-2,4,6-trideoxy-beta-L-altropyranose <=> 2,4-Bis(acetamido)-2,4,6-trideoxy-beta-L-altropyranose. UDP-2,4-bis(acetamido)-2,4,6-trideoxy-beta-L-altropyranose + H2O <=> 2,4-Bis(acetamido)-2,4,6-trideoxy-beta-L-altropyranose + UDP (R09834, EC 3.6.1.57). Catalysed by UDP-2,4-diacetamido-2,4,6-trideoxy-beta-L-altropyranose hydrolase: PJ18_06755.
(5) 2,4-Bis(acetamido)-2,4,6-trideoxy-beta-L-altropyranose <=> Pseudaminic acid. 2,4-Bis(acetamido)-2,4,6-trideoxy-beta-L-altropyranose + Phosphoenolpyruvate + H2O <=> Pseudaminic acid + Orthophosphate (R09841, EC 2.5.1.97). Catalysed by pseudaminic acid synthase: PJ18_06780.
(6) Pseudaminic acid <=> CMP-pseudaminic acid. Pseudaminic acid + CTP <=> CMP-pseudaminic acid + Diphosphate (R09843, EC 2.7.7.81). Catalysed by pseudaminic acid cytidylyltransferase: PJ18_06750.

[Guanine ribonucleotide biosynthesis, IMP => GDP,GTP (module M00050, complete in this genome)]
(1) IMP <=> Xanthosine 5'-phosphate. IMP + NAD+ + H2O <=> Xanthosine 5'-phosphate + NADH + H+ (R01130, EC 1.1.1.205). Catalysed by IMP dehydrogenase: PJ18_05240.
(2) Xanthosine 5'-phosphate <=> GMP. ATP + Xanthosine 5'-phosphate + Ammonia <=> AMP + Diphosphate + GMP (R01230, EC 6.3.5.2). Catalysed by GMP synthase (glutamine-hydrolysing): guaA (PJ18_06175). Alternatively: ATP + Xanthosine 5'-phosphate + L-Glutamine + H2O <=> AMP + Diphosphate + GMP + L-Glutamate (R01231, EC 6.3.5.2). Catalysed by GMP synthase (glutamine-hydrolysing): guaA.
(3) GMP <=> GDP. ATP + GMP <=> ADP + GDP (R00332, EC 2.7.4.8). Catalysed by guanylate kinase: PJ18_05815.
(4) GDP <=> GTP. ATP + GDP <=> ADP + GTP (R00330, EC 2.7.4.6). Catalysed by nucleoside-diphosphate kinase: PJ18_01595.

[Pyrimidine ribonucleotide biosynthesis, UMP => UDP/UTP,CDP/CTP (module M00052, complete in this genome)]
(1) UMP <=> UDP. ATP + UMP <=> ADP + UDP (R00158, EC 2.7.4.22). Catalysed by uridylate kinase: PJ18_06305.
(2) UDP <=> UTP. ATP + UDP <=> ADP + UTP (R00156, EC 2.7.4.6). Catalysed by nucleoside-diphosphate kinase: PJ18_01595.
(3) UTP <=> CTP. ATP + UTP + Ammonia <=> ADP + Orthophosphate + CTP (R00571, EC 6.3.4.2). Catalysed by CTP synthase: PJ18_00130. Alternatively: ATP + UTP + L-Glutamine + H2O <=> ADP + Orthophosphate + CTP + L-Glutamate (R00573, EC 6.3.4.2). Catalysed by CTP synthase: PJ18_00130.
(4) CTP <=> CDP. ATP + CDP <=> ADP + CTP (R00570, EC 2.7.4.6). Catalysed by nucleoside-diphosphate kinase: PJ18_01595.

[ADP-LDmanHep biosynthesis, sedoheptulose-7P => ADP-LDmanHep (module M00064, complete in this genome)]
(1) Sedoheptulose 7-phosphate <=> D-glycero-beta-D-manno-Heptose 7-phosphate (R05645, EC 5.3.1.28). Catalysed by D-sedoheptulose 7-phosphate isomerase: PJ18_05685, PJ18_07295.
(2) D-glycero-beta-D-manno-Heptose 7-phosphate <=> D-glycero-beta-D-manno-Heptose 1,7-bisphosphate. ATP + D-glycero-beta-D-manno-Heptose 7-phosphate <=> ADP + D-glycero-beta-D-manno-Heptose 1,7-bisphosphate (R05646, EC 2.7.1.167). Catalysed by D-beta-D-heptose 7-phosphate kinase / D-beta-D-heptose 1-phosphate adenosyltransferase: PJ18_05690.
(3) D-glycero-beta-D-manno-Heptose 1,7-bisphosphate <=> D-glycero-beta-D-manno-Heptose 1-phosphate. D-glycero-beta-D-manno-Heptose 1,7-bisphosphate + H2O <=> D-glycero-beta-D-manno-Heptose 1-phosphate + Orthophosphate (R05647, EC 3.1.3.82). Catalysed by D-glycero-D-manno-heptose 1,7-bisphosphate phosphatase: PJ18_05700.
(4) D-glycero-beta-D-manno-Heptose 1-phosphate <=> ADP-D-glycero-beta-D-manno-heptose. ATP + D-glycero-beta-D-manno-Heptose 1-phosphate <=> Diphosphate + ADP-D-glycero-beta-D-manno-heptose (R05644, EC 2.7.7.70). Catalysed by D-beta-D-heptose 7-phosphate kinase / D-beta-D-heptose 1-phosphate adenosyltransferase: PJ18_05690.
(5) ADP-D-glycero-beta-D-manno-heptose <=> ADP-L-glycero-beta-D-manno-heptose (R05176, EC 5.1.3.20). Catalysed by ADP-L-glycero-D-manno-heptose 6-epimerase: PJ18_05695.

[Pentose phosphate pathway, non-oxidative phase, fructose-6P => ribose-5P (module M00007, complete in this genome)]
(1) D-Fructose 6-phosphate + D-Glyceraldehyde 3-phosphate <=> D-Erythrose 4-phosphate + D-Xylulose 5-phosphate (R01067, EC 2.2.1.1). Catalysed by transketolase: PJ18_08330.
(2) D-Erythrose 4-phosphate + D-Fructose 6-phosphate <=> Sedoheptulose 7-phosphate + D-Glyceraldehyde 3-phosphate. Sedoheptulose 7-phosphate + D-Glyceraldehyde 3-phosphate <=> D-Erythrose 4-phosphate + D-Fructose 6-phosphate (R08575, EC 2.2.1.2). Catalysed by transaldolase: PJ18_01350.
(3) Sedoheptulose 7-phosphate + D-Glyceraldehyde 3-phosphate <=> D-Ribose 5-phosphate + D-Xylulose 5-phosphate (R01641, EC 2.2.1.1). Catalysed by transketolase: PJ18_08330.
(4) D-Xylulose 5-phosphate <=> D-Ribulose 5-phosphate. D-Ribulose 5-phosphate <=> D-Xylulose 5-phosphate (R01529, EC 5.1.3.1). Catalysed by ribulose-phosphate 3-epimerase: PJ18_02220.
(5) D-Ribulose 5-phosphate <=> D-Ribose 5-phosphate. D-Ribose 5-phosphate <=> D-Ribulose 5-phosphate (R01056, EC 5.3.1.6). Catalysed by ribose 5-phosphate isomerase B: PJ18_04540.

[Coenzyme A biosynthesis, pantothenate => CoA (module M00120, complete in this genome)]
(1) Pantothenate <=> D-4'-Phosphopantothenate. ATP + Pantothenate <=> ADP + D-4'-Phosphopantothenate (R03018, EC 2.7.1.33). Catalysed by type III pantothenate kinase: PJ18_01915.
(2) D-4'-Phosphopantothenate <=> (R)-4'-Phosphopantothenoyl-L-cysteine. CTP + D-4'-Phosphopantothenate + L-Cysteine <=> CMP + Diphosphate + (R)-4'-Phosphopantothenoyl-L-cysteine (R04231, EC 6.3.2.5). Catalysed by phosphopantothenoylcysteine decarboxylase / phosphopantothenate---cysteine ligase: PJ18_04050.
(3) (R)-4'-Phosphopantothenoyl-L-cysteine <=> Pantetheine 4'-phosphate. (R)-4'-Phosphopantothenoyl-L-cysteine <=> Pantetheine 4'-phosphate + CO2 (R03269, EC 4.1.1.36). Catalysed by phosphopantothenoylcysteine decarboxylase / phosphopantothenate---cysteine ligase: PJ18_04050.
(4) Pantetheine 4'-phosphate <=> Dephospho-CoA. ATP + Pantetheine 4'-phosphate <=> Diphosphate + Dephospho-CoA (R03035, EC 2.7.7.3). Catalysed by pantetheine-phosphate adenylyltransferase: PJ18_03780.
(5) Dephospho-CoA <=> CoA. ATP + Dephospho-CoA <=> ADP + CoA (R00130, EC 2.7.1.24). Catalysed by dephospho-CoA kinase: PJ18_07755.

[Biotin biosynthesis, pimeloyl-ACP/CoA => biotin (module M00123, complete in this genome)]
(1) Pimeloyl-[acyl-carrier protein] <=> 8-Amino-7-oxononanoate. Pimeloyl-[acyl-carrier protein] + L-Alanine <=> 8-Amino-7-oxononanoate + Acyl-carrier protein + CO2 (R10124, EC 2.3.1.47). Catalysed by 8-amino-7-oxononanoate synthase: PJ18_01465.
(2) New starting compound: Pimeloyl-CoA <=> 8-Amino-7-oxononanoate. Pimeloyl-CoA + L-Alanine <=> 8-Amino-7-oxononanoate + CoA + CO2 (R03210, EC 2.3.1.47). Catalysed by 8-amino-7-oxononanoate synthase: PJ18_01465.
(3) 8-Amino-7-oxononanoate <=> 7,8-Diaminononanoate. S-Adenosyl-L-methionine + 8-Amino-7-oxononanoate <=> S-Adenosyl-4-methylthio-2-oxobutanoate + 7,8-Diaminononanoate (R03231, EC 2.6.1.62). Catalysed by adenosylmethionine---8-amino-7-oxononanoate aminotransferase: PJ18_01470.
(4) 7,8-Diaminononanoate <=> Dethiobiotin. ATP + 7,8-Diaminononanoate + CO2 <=> ADP + Orthophosphate + Dethiobiotin (R03182, EC 6.3.3.3). Catalysed by dethiobiotin synthetase: PJ18_01475.
(5) Dethiobiotin <=> Biotin. Dethiobiotin + Sulfur donor + 2 S-Adenosyl-L-methionine + 2 e- + 2 H+ <=> Biotin + 2 L-Methionine + 2 5'-Deoxyadenosine (R01078, EC 2.8.1.6). Catalysed by biotin synthase: PJ18_08545.

[Molybdenum cofactor biosynthesis, GTP => molybdenum cofactor (module M00880, complete in this genome)]
(1) GTP <=> (8S)-3',8-Cyclo-7,8-dihydroguanosine 5'-triphosphate. GTP + S-Adenosyl-L-methionine + Reduced acceptor <=> (8S)-3',8-Cyclo-7,8-dihydroguanosine 5'-triphosphate + 5'-Deoxyadenosine + L-Methionine + Acceptor (R09394, EC 4.1.99.22). Catalysed by GTP 3',8-cyclase: PJ18_01175.
(2) (8S)-3',8-Cyclo-7,8-dihydroguanosine 5'-triphosphate <=> Precursor Z. (8S)-3',8-Cyclo-7,8-dihydroguanosine 5'-triphosphate + H2O <=> Precursor Z + Diphosphate (R11372, EC 4.6.1.17). Catalysed by cyclic pyranopterin monophosphate synthase: PJ18_00780.
(3) Precursor Z <=> Molybdopterin. Precursor Z + 2 Thiocarboxy-[sulfur-carrier protein] <=> Molybdopterin + 2 Sulfur-carrier protein (R09395, EC 2.8.1.12). Catalysed by molybdopterin synthase catalytic subunit: PJ18_07710.
(4) Molybdopterin <=> Adenylated molybdopterin. ATP + Molybdopterin <=> Diphosphate + Adenylated molybdopterin (R09726, EC 2.7.7.75). Catalysed by molybdopterin adenylyltransferase: PJ18_03585.
(5) Adenylated molybdopterin <=> Molybdoenzyme molybdenum cofactor. Adenylated molybdopterin + Molybdate <=> Molybdoenzyme molybdenum cofactor + AMP + H2O (R09735, EC 2.10.1.1). Catalysed by molybdopterin molybdotransferase: PJ18_04225, PJ18_07715.

[Menaquinone biosynthesis, modified futalosine pathway (module M00931, complete in this genome)]
(1) Chorismate <=> 3-[(1-Carboxyvinyl)oxy]benzoate. Chorismate <=> 3-[(1-Carboxyvinyl)oxy]benzoate + H2O (R10666, EC 4.2.1.151). Catalysed by chorismate dehydratase: PJ18_06625.
(2) 3-[(1-Carboxyvinyl)oxy]benzoate <=> 6-Amino-6-deoxyfutalosine. S-Adenosyl-L-methionine + 3-[(1-Carboxyvinyl)oxy]benzoate + H2O <=> 6-Amino-6-deoxyfutalosine + L-Methionine + HCO3- (R10667, EC 2.5.1.120). Catalysed by aminodeoxyfutalosine synthase: PJ18_07020.
(3) 6-Amino-6-deoxyfutalosine <=> Dehypoxanthine futalosine. 6-Amino-6-deoxyfutalosine + H2O <=> Dehypoxanthine futalosine + Adenine (R10668, EC 3.2.2.30). Catalysed by adenosylhomocysteine/aminodeoxyfutalosine nucleosidase: PJ18_00595.
(4) Dehypoxanthine futalosine <=> Cyclic dehypoxanthine futalosine. Dehypoxanthine futalosine + S-Adenosyl-L-methionine <=> Cyclic dehypoxanthine futalosine + 5'-Deoxyadenosine + L-Methionine (R08588, EC 1.21.98.1). Catalysed by cyclic dehypoxanthinyl futalosine synthase: PJ18_02275.
(5) Cyclic dehypoxanthine futalosine <=> 1,4-Dihydroxy-6-naphthoate. Cyclic dehypoxanthine futalosine <=> 1,4-Dihydroxy-6-naphthoate + Glycerone (R08589, EC 4.1.99.29). Catalysed by 5,8-dihydroxy-2-naphthoate synthase: PJ18_08495.

[Adenine ribonucleotide biosynthesis, IMP => ADP,ATP (module M00049, complete in this genome)]
(1) IMP <=> N6-(1,2-Dicarboxyethyl)-AMP. GTP + IMP + L-Aspartate <=> GDP + Orthophosphate + N6-(1,2-Dicarboxyethyl)-AMP (R01135, EC 6.3.4.4). Catalysed by adenylosuccinate synthase: PJ18_07610.
(2) N6-(1,2-Dicarboxyethyl)-AMP <=> AMP. N6-(1,2-Dicarboxyethyl)-AMP <=> Fumarate + AMP (R01083, EC 4.3.2.2). Catalysed by adenylosuccinate lyase: PJ18_00110.
(3) AMP <=> ADP. ATP + AMP <=> 2 ADP (R00127, EC 2.7.4.3). Catalysed by adenylate kinase: PJ18_03185.
(4) ADP <=> ATP. ATP + NDP <=> ADP + Nucleoside triphosphate (R00331, EC 2.7.4.6). Catalysed by nucleoside-diphosphate kinase: PJ18_01595.

[CMP-KDO biosynthesis, ribulose-5P => CMP-KDO (module M00063, complete in this genome)]
(1) D-Ribulose 5-phosphate <=> D-Arabinose 5-phosphate. D-Arabinose 5-phosphate <=> D-Ribulose 5-phosphate (R01530, EC 5.3.1.13). Catalysed by arabinose-5-phosphate isomerase: PJ18_07345.
(2) D-Arabinose 5-phosphate <=> 3-Deoxy-D-manno-octulosonate 8-phosphate. 3-Deoxy-D-manno-octulosonate 8-phosphate + Orthophosphate <=> Phosphoenolpyruvate + D-Arabinose 5-phosphate + H2O (R03254, EC 2.5.1.55). Catalysed by 2-dehydro-3-deoxyphosphooctonate aldolase (KDO 8-P synthase): PJ18_01865.
(3) 3-Deoxy-D-manno-octulosonate 8-phosphate <=> 3-Deoxy-D-manno-octulosonate. 3-Deoxy-D-manno-octulosonate 8-phosphate + H2O <=> 3-Deoxy-D-manno-octulosonate + Orthophosphate (R03350, EC 3.1.3.45). Catalysed by 3-deoxy-D-manno-octulosonate 8-phosphate phosphatase (KDO 8-P phosphatase): PJ18_03225.
(4) 3-Deoxy-D-manno-octulosonate <=> CMP-3-deoxy-D-manno-octulosonate. CTP + 3-Deoxy-D-manno-octulosonate <=> Diphosphate + CMP-3-deoxy-D-manno-octulosonate (R03351, EC 2.7.7.38). Catalysed by 3-deoxy-manno-octulosonate cytidylyltransferase (CMP-KDO synthetase): PJ18_04010.

[Leucine biosynthesis, 2-oxoisovalerate => 2-oxoisocaproate (module M00432, complete in this genome)]
(1) 3-Methyl-2-oxobutanoic acid + Acetyl-CoA <=> alpha-Isopropylmalate. alpha-Isopropylmalate + CoA <=> Acetyl-CoA + 3-Methyl-2-oxobutanoic acid + H2O (R01213, EC 2.3.3.13). Catalysed by 2-isopropylmalate synthase: PJ18_08735.
(2) alpha-Isopropylmalate => (2R,3S)-3-Isopropylmalate. alpha-Isopropylmalate <=> 2-Isopropylmaleate + H2O (R03968, EC 4.2.1.33). Catalysed by 3-isopropylmalate/(R)-2-methylmalate dehydratase large subunit: PJ18_08725; 3-isopropylmalate/(R)-2-methylmalate dehydratase small subunit: leuD (PJ18_08720). Then: (2R,3S)-3-Isopropylmalate <=> 2-Isopropylmaleate + H2O (R04001, EC 4.2.1.33). Catalysed by 3-isopropylmalate/(R)-2-methylmalate dehydratase large subunit: PJ18_08725; 3-isopropylmalate/(R)-2-methylmalate dehydratase small subunit: leuD.
(3) (2R,3S)-3-Isopropylmalate <=> 4-Methyl-2-oxopentanoate. (2R,3S)-3-Isopropylmalate + NAD+ <=> (2S)-2-Isopropyl-3-oxosuccinate + NADH + H+ (R04426, EC 1.1.1.85). Catalysed by 3-isopropylmalate dehydrogenase: PJ18_08730. Then: 4-Methyl-2-oxopentanoate + CO2 <=> (2S)-2-Isopropyl-3-oxosuccinate (R01652). Non-enzymatic.

[Fatty acid biosynthesis, initiation (module M00082, complete in this genome)]
(1) Acetyl-CoA <=> Malonyl-CoA. ATP + Acetyl-CoA + HCO3- <=> ADP + Orthophosphate + Malonyl-CoA (R00742, EC 6.4.1.2). Catalysed by acetyl-CoA carboxylase, biotin carboxylase subunit: PJ18_06650; acetyl-CoA carboxylase carboxyl transferase subunit alpha: PJ18_02190; acetyl-CoA carboxylase carboxyl transferase subunit beta: PJ18_00645; acetyl-CoA carboxylase biotin carboxyl carrier protein: PJ18_06655.
(2) Malonyl-CoA <=> Malonyl-[acyl-carrier protein]. Malonyl-CoA + Acyl-carrier protein <=> CoA + Malonyl-[acyl-carrier protein] (R01626, EC 2.3.1.39). Catalysed by [acyl-carrier-protein] S-malonyltransferase: PJ18_00590.
(3) From the substrate of step 1: Acetyl-CoA <=> Acetyl-[acyl-carrier protein]. Reaction R01624. No gene is listed for this step.
(4) Acetyl-[acyl-carrier protein] + Malonyl-[acyl-carrier protein] <=> Acetoacetyl-[acp]. Reaction R04355 (PJ18_02185), as in step 1 of module M00083.
* Alternative to steps 3-4: Acetyl-CoA + Malonyl-[acyl-carrier protein] <=> Acetoacetyl-[acp]. Acetyl-CoA + Malonyl-[acyl-carrier protein] <=> Acetoacetyl-[acp] + CoA + CO2 (R10707, EC 2.3.1.180). Catalysed by 3-oxoacyl-[acyl-carrier-protein] synthase III: PJ18_01575, PJ18_06710.

[GDP-DDmanHep biosynthesis, sedoheptulose-7P => GDP-DDmanHep (module M01028, complete in this genome)]
(1) Sedoheptulose 7-phosphate <=> D-glycero-alpha-D-manno-Heptose 7-phosphate (R09769, EC 5.3.1.28). Catalysed by D-sedoheptulose 7-phosphate isomerase: PJ18_05685, PJ18_07295.
(2) D-glycero-alpha-D-manno-Heptose 7-phosphate <=> D-glycero-alpha-D-manno-Heptose 1,7-bisphosphate. D-glycero-alpha-D-manno-Heptose 7-phosphate + ATP <=> D-glycero-alpha-D-manno-Heptose 1,7-bisphosphate + ADP (R09770, EC 2.7.1.168). Catalysed by D-glycero-alpha-D-manno-heptose-7-phosphate kinase: PJ18_07300.
(3) D-glycero-alpha-D-manno-Heptose 1,7-bisphosphate <=> D-glycero-alpha-D-manno-Heptose 1-phosphate. D-glycero-alpha-D-manno-Heptose 1,7-bisphosphate + H2O <=> D-glycero-alpha-D-manno-Heptose 1-phosphate + Orthophosphate (R09771, EC 3.1.3.83). Catalysed by D-glycero-D-manno-heptose 1,7-bisphosphate phosphatase: PJ18_05700.
(4) D-glycero-alpha-D-manno-Heptose 1-phosphate <=> GDP-D-glycero-alpha-D-manno-heptose. D-glycero-alpha-D-manno-Heptose 1-phosphate + GTP <=> GDP-D-glycero-alpha-D-manno-heptose + Diphosphate (R09772, EC 2.7.7.71). Catalysed by D-glycero-alpha-D-manno-heptose 1-phosphate guanylyltransferase: PJ18_07290.

[Serine biosynthesis, glycerate-3P => serine (module M00020, complete in this genome)]
(1) 3-Phospho-D-glycerate <=> 3-Phosphonooxypyruvate. 3-Phospho-D-glycerate + NAD+ <=> 3-Phosphonooxypyruvate + NADH + H+ (R01513, EC 1.1.1.95). Catalysed by D-3-phosphoglycerate dehydrogenase / 2-oxoglutarate reductase: PJ18_04375.
(2) 3-Phosphonooxypyruvate <=> O-Phospho-L-serine. O-Phospho-L-serine + 2-Oxoglutarate <=> 3-Phosphonooxypyruvate + L-Glutamate (R04173, EC 2.6.1.52). Catalysed by phosphoserine aminotransferase: PJ18_01565.
(3) O-Phospho-L-serine <=> L-Serine. O-Phospho-L-serine + H2O <=> L-Serine + Orthophosphate (R00582, EC 3.1.3.3). Catalysed by phosphoserine phosphatase: PJ18_01355.

[Proline biosynthesis, glutamate => proline (module M00015, complete in this genome)]
(1) L-Glutamate <=> L-Glutamyl 5-phosphate. ATP + L-Glutamate <=> ADP + L-Glutamyl 5-phosphate (R00239, EC 2.7.2.11). Catalysed by glutamate 5-kinase: PJ18_00495.
(2) L-Glutamyl 5-phosphate <=> L-Glutamate 5-semialdehyde. L-Glutamate 5-semialdehyde + Orthophosphate + NADP+ <=> L-Glutamyl 5-phosphate + NADPH + H+ (R03313, EC 1.2.1.41). Catalysed by glutamate-5-semialdehyde dehydrogenase: PJ18_02775.
(3) L-Glutamate 5-semialdehyde <=> (S)-1-Pyrroline-5-carboxylate. L-Glutamate 5-semialdehyde <=> (S)-1-Pyrroline-5-carboxylate + H2O (R03314). Non-enzymatic.
(4) (S)-1-Pyrroline-5-carboxylate <=> L-Proline. L-Proline + NADP+ <=> (S)-1-Pyrroline-5-carboxylate + NADPH + H+ (R01251, EC 1.5.1.2). Catalysed by pyrroline-5-carboxylate reductase: PJ18_05335.

[Dissimilatory nitrate reduction, nitrate => ammonia (module M00530, complete in this genome)]
(1) Nitrate <=> Nitrite. Nitrite + Acceptor + H2O <=> Nitrate + Reduced acceptor (R00798, EC 1.7.99.-). Catalysed by nitrate reductase (cytochrome): PJ18_03845; nitrate reductase (cytochrome), electron transfer subunit: PJ18_03860. Alternatively: 2 Ferrocytochrome + Nitrate <=> 2 Ferricytochrome + Nitrite + H2O (R03071, EC 1.9.6.1). Catalysed by nitrate reductase (cytochrome): PJ18_03845.
(2) Nitrite <=> Ammonia. Ammonia + 2 H2O + 6 Ferricytochrome c <=> Nitrite + 6 Ferrocytochrome c + 6 H+ (R05712, EC 1.7.2.2). Catalysed by nitrite reductase (cytochrome c-552): PJ18_06970; cytochrome c nitrite reductase small subunit: PJ18_06975.

[Phosphatidylethanolamine (PE) biosynthesis, PA => PS => PE (module M00093, complete in this genome)]
(1) Phosphatidate <=> CDP-diacylglycerol. CTP + Phosphatidate <=> Diphosphate + CDP-diacylglycerol (R01799, EC 2.7.7.41). Catalysed by phosphatidate cytidylyltransferase: PJ18_06915.
(2) CDP-diacylglycerol <=> Phosphatidylserine. CDP-diacylglycerol + L-Serine <=> CMP + Phosphatidylserine (R01800, EC 2.7.8.8). Catalysed by CDP-diacylglycerol---serine O-phosphatidyltransferase: PJ18_05525.
(3) Phosphatidylserine <=> Phosphatidylethanolamine. Phosphatidylserine <=> Phosphatidylethanolamine + CO2 (R02055, EC 4.1.1.65). Catalysed by phosphatidylserine decarboxylase: PJ18_04175, PJ18_05530.

[Arginine biosynthesis, ornithine => arginine (module M00844, complete in this genome)]
(1) Carbamoyl phosphate + L-Ornithine <=> L-Citrulline. Carbamoyl phosphate + L-Ornithine <=> Orthophosphate + L-Citrulline (R01398, EC 2.1.3.3). Catalysed by ornithine carbamoyltransferase: PJ18_04915.
(2) L-Citrulline + L-Aspartate <=> N-(L-Arginino)succinate. ATP + L-Citrulline + L-Aspartate <=> AMP + Diphosphate + N-(L-Arginino)succinate (R01954, EC 6.3.4.5). Catalysed by argininosuccinate synthase: PJ18_03305.
(3) N-(L-Arginino)succinate <=> L-Arginine + Fumarate. N-(L-Arginino)succinate <=> Fumarate + L-Arginine (R01086, EC 4.3.2.1). Catalysed by argininosuccinate lyase: PJ18_04570.

[UDP-BacNAc4NAc biosynthesis, UDP-GlcNAc => UDP-BacNAc4NAc (module M01010, complete in this genome)]
(1) UDP-N-acetyl-alpha-D-glucosamine <=> UDP-2-acetamido-4-dehydro-2,6-dideoxyglucose. UDP-N-acetyl-alpha-D-glucosamine <=> UDP-2-acetamido-4-dehydro-2,6-dideoxyglucose + H2O (R10266, EC 4.2.1.135). Catalysed by UDP-N-acetylglucosamine 4,6-dehydratase: PJ18_05555.
(2) UDP-2-acetamido-4-dehydro-2,6-dideoxyglucose <=> UDP-2-acetamido-4-amino-2,4,6-trideoxy-alpha-D-glucose. UDP-2-acetamido-4-amino-2,4,6-trideoxy-alpha-D-glucose + 2-Oxoglutarate <=> UDP-2-acetamido-4-dehydro-2,6-dideoxyglucose + L-Glutamate (R04529, EC 2.6.1.34). Catalysed by UDP-N-acetylbacillosamine transaminase: PJ18_05560.
(3) UDP-2-acetamido-4-amino-2,4,6-trideoxy-alpha-D-glucose <=> UDP-N,N'-diacetylbacillosamine. UDP-2-acetamido-4-amino-2,4,6-trideoxy-alpha-D-glucose + Acetyl-CoA <=> UDP-N,N'-diacetylbacillosamine + CoA (R10099, EC 2.3.1.203). Catalysed by UDP-N-acetylbacillosamine N-acetyltransferase: PJ18_05570.

[CMP-Leg5Ac7Ac biosynthesis, UDP-BacNAc4NAc => CMP-Leg5Ac7Ac (module M01011, complete in this genome)]
(1) UDP-N,N'-diacetylbacillosamine <=> 2,4-Diacetamido-2,4,6-trideoxy-D-mannopyranose. UDP-N,N'-diacetylbacillosamine + H2O <=> UDP + 2,4-Diacetamido-2,4,6-trideoxy-D-mannopyranose (R10187, EC 3.2.1.184). Catalysed by GDP/UDP-N,N'-diacetylbacillosamine 2-epimerase (hydrolysing): PJ18_06825.
(2) 2,4-Diacetamido-2,4,6-trideoxy-D-mannopyranose <=> N,N'-Diacetyllegionaminate. 2,4-Diacetamido-2,4,6-trideoxy-D-mannopyranose + Phosphoenolpyruvate + H2O <=> N,N'-Diacetyllegionaminate + Orthophosphate (R10304, EC 2.5.1.101). Catalysed by N,N'-diacetyllegionaminate synthase: PJ18_06820.
(3) N,N'-Diacetyllegionaminate <=> CMP-N,N'-diacetyllegionaminate. CTP + N,N'-Diacetyllegionaminate <=> CMP-N,N'-diacetyllegionaminate + Diphosphate (R10182, EC 2.7.7.82). Catalysed by CMP-N,N'-diacetyllegionaminic acid synthase: PJ18_06840.

[Cysteine biosynthesis, serine => cysteine (module M00021, complete in this genome)]
(1) L-Serine <=> O-Acetyl-L-serine. L-Serine + Acetyl-CoA <=> O-Acetyl-L-serine + CoA (R00586, EC 2.3.1.30). Catalysed by serine O-acetyltransferase: PJ18_03760.
(2) O-Acetyl-L-serine + Hydrogen sulfide <=> L-Cysteine. O-Acetyl-L-serine + Hydrogen sulfide <=> L-Cysteine + Acetate (R00897, EC 2.5.1.47). Catalysed by cysteine synthase: PJ18_04475.

[Phosphate acetyltransferase-acetate kinase pathway, acetyl-CoA => acetate (module M00579, complete in this genome)]
(1) Acetyl-CoA <=> Acetyl phosphate. Acetyl-CoA + Orthophosphate <=> CoA + Acetyl phosphate (R00230, EC 2.3.1.8). Catalysed by phosphate acetyltransferase: PJ18_03400.
(2) Acetyl phosphate <=> Acetate. ATP + Acetate <=> ADP + Acetyl phosphate (R00315, EC 2.7.2.1). Catalysed by acetate kinase: PJ18_03405.

[Proline degradation, proline => glutamate (module M00970, complete in this genome)]
(1) L-Proline <=> (S)-1-Pyrroline-5-carboxylate. L-Proline + Quinone <=> (S)-1-Pyrroline-5-carboxylate + Hydroquinone (R01253, EC 1.5.5.2). Catalysed by RHH-type transcriptional regulator, proline utilization regulon repressor / proline dehydrogenase / delta 1-pyrroline-5-carboxylate dehydrogenase: PJ18_07635.
(2) (S)-1-Pyrroline-5-carboxylate <=> L-Glutamate 5-semialdehyde. L-Glutamate 5-semialdehyde <=> (S)-1-Pyrroline-5-carboxylate + H2O (R03314). Non-enzymatic.
(3) L-Glutamate 5-semialdehyde <=> L-Glutamate. L-Glutamate 5-semialdehyde + NADP+ + H2O <=> L-Glutamate + NADPH + H+ (R13148, EC 1.2.1.88). Catalysed by RHH-type transcriptional regulator, proline utilization regulon repressor / proline dehydrogenase / delta 1-pyrroline-5-carboxylate dehydrogenase: PJ18_07635.

[Citrate cycle (TCA cycle, Krebs cycle) (module M00009, partly present)]
(1) Acetyl-CoA + Oxaloacetate <=> Citrate. Reaction R00351 (PJ18_08535), as in step 1 of module M00010.
(2) Citrate <=> Isocitrate. Reaction R01325 (PJ18_04115), as in step 2 of module M00010. Then: Reaction R01900 (PJ18_04115), as in step 2 of module M00010. Alternatively: Reaction R01324 (PJ18_04115), as in step 2 of module M00010.
(3) Isocitrate <=> 2-Oxoglutarate. Reaction R01899 (PJ18_02640), as in step 3 of module M00010. Then: Reaction R00268 (PJ18_02640), as in step 3 of module M00010. Alternatively: Reaction R00267 (PJ18_02640), as in step 3 of module M00010.
(4) 2-Oxoglutarate + Enzyme N6-(lipoyl)lysine => [Dihydrolipoyllysine-residue succinyltransferase] S-succinyldihydrolipoyllysine. Reaction R00621 then R03316 or R01700. No gene is listed for this step.
(5) [Dihydrolipoyllysine-residue succinyltransferase] S-succinyldihydrolipoyllysine => Succinyl-CoA + Enzyme N6-(dihydrolipoyl)lysine. Reaction R02570. No gene is listed for this step.
(6) Enzyme N6-(dihydrolipoyl)lysine <=> Enzyme N6-(lipoyl)lysine. Reaction R07618. No gene is listed for this step.
* Alternative to steps 4-5: 2-Oxoglutarate <=> Succinyl-CoA. 2 Reduced ferredoxin + Succinyl-CoA + CO2 + 2 H+ <=> 2 Oxidized ferredoxin + 2-Oxoglutarate + CoA (R01197, EC 1.2.7.11, 1.2.7.3). Catalysed by 2-oxoglutarate/2-oxoacid ferredoxin oxidoreductase subunit alpha: PJ18_02665; 2-oxoglutarate/2-oxoacid ferredoxin oxidoreductase subunit beta: PJ18_02670; 2-oxoglutarate ferredoxin oxidoreductase subunit delta: oorD (PJ18_02660); 2-oxoglutarate ferredoxin oxidoreductase subunit gamma: oorC (PJ18_02675).
(7) Succinyl-CoA <=> Succinate. ATP + Succinate + CoA <=> ADP + Orthophosphate + Succinyl-CoA (R00405, EC 6.2.1.5). Catalysed by succinyl-CoA synthetase alpha subunit: PJ18_02655; succinyl-CoA synthetase beta subunit: sucC (PJ18_02650).
(8) Succinate <=> Fumarate. Quinone + Succinate <=> Hydroquinone + Fumarate (R02164, EC 1.3.5.1). Catalysed by succinate dehydrogenase flavoprotein subunit: PJ18_01990; succinate dehydrogenase iron-sulfur subunit: PJ18_02165; succinate dehydrogenase cytochrome b subunit: PJ18_02170; succinate dehydrogenase iron-sulfur subunit: frdB (PJ18_01995); succinate dehydrogenase subunit C: PJ18_01985.
(9) Fumarate <=> (S)-Malate. (S)-Malate <=> Fumarate + H2O (R01082, EC 4.2.1.2). Catalysed by fumarate hydratase, class II: fumC (PJ18_07000).
(10) (S)-Malate <=> Oxaloacetate. (S)-Malate + NAD+ <=> Oxaloacetate + NADH + H+ (R00342, EC 1.1.1.37). Catalysed by malate dehydrogenase: PJ18_02645. Alternatively: (S)-Malate + Quinone <=> Oxaloacetate + Hydroquinone (R00361, EC 1.1.5.4). Catalysed by malate dehydrogenase (quinone): PJ18_01910.

[Reductive citrate cycle (Arnon-Buchanan cycle) (module M00173, partly present)]
(1) Acetyl-CoA <=> Pyruvate. 2 Reduced ferredoxin + Acetyl-CoA + CO2 + 2 H+ <=> 2 Oxidized ferredoxin + Pyruvate + CoA (R01196, EC 1.2.7.1, 1.2.7.11). Catalysed by 2-oxoglutarate/2-oxoacid ferredoxin oxidoreductase subunit alpha: PJ18_02665; 2-oxoglutarate/2-oxoacid ferredoxin oxidoreductase subunit beta: PJ18_02670; pyruvate-ferredoxin/flavodoxin oxidoreductase: PJ18_07500. Alternatively: Pyruvate + CoA + Oxidized flavodoxin <=> Acetyl-CoA + CO2 + Reduced flavodoxin (R10866, EC 1.2.8.1). Catalysed by pyruvate-ferredoxin/flavodoxin oxidoreductase: PJ18_07500.
(2) Pyruvate <=> Phosphoenolpyruvate. Reaction R00199 or R00206. No gene is listed for this step.
(3) Phosphoenolpyruvate <=> Oxaloacetate. Reaction R00345. No gene is listed for this step.
* Alternative to steps 2-3: Pyruvate <=> Oxaloacetate. ATP + Pyruvate + HCO3- <=> ADP + Orthophosphate + Oxaloacetate (R00344, EC 6.4.1.1). Catalysed by pyruvate carboxylase subunit A: PJ18_05135; pyruvate carboxylase subunit B: PJ18_04580.
